Path2Models BMID000000142222: Purine metabolism
Organism: Solitalea canadensis (strain ATCC 29591 / DSM 3403 / NBRC 15130 / NCIMB 12057 / USAM 9D)
76 reactions and 56 genes.
The model assigns no subsystems; reactions are grouped by the KEGG pathway of their KEGG reaction, so a group may be only a fragment of its pathway. Arrows are two-way because the pipeline did not curate directions.

1. ATP:pyruvate 2-O-phosphotransferase, EC 2.7.1.40
   pyruvate + ATP <=> H(+) + ADP + phosphoenolpyruvate  (intracellular)
   Genes: Solca_3406 or Solca_4386 or Solca_1467
   KEGG R00200

2. GTP:pyruvate 2-O-phosphotransferase, EC 2.7.1.40
   H(+) + pyruvate + GTP <=> H(+) + GDP(2-) + phosphoenolpyruvate  (intracellular)
   Genes: Solca_3406 or Solca_4386
   KEGG R00430

3. 2'-Deoxyguanosine 5'-diphosphate:oxidized-thioredoxin 2'-oxidoreductase, EC 1.17.4.1
   thioredoxin + GDP(2-) <=> thioredoxin disulfide + H2O + dGDP  (intracellular)
   Genes: Solca_0728 or Solca_0729 or Solca_3407 or Solca_3889 or Solca_3890
   KEGG R02019

4. ATP:dGMP phosphotransferase, EC 2.7.4.12, 2.7.4.8
   dGDP + ADP <=> ATP + dGMP(2-)  (intracellular)
   Genes: Solca_3398
   KEGG R02090

5. 2'-Deoxyguanosine 5'-monophosphate phosphohydrolase, EC 3.1.3.2, 3.1.3.31, 3.1.3.5, 3.1.3.6, 3.6.1.11
   H2O + dGMP(2-) <=> 2'-deoxyguanosine + phosphate  (intracellular)
   Genes: Solca_1692 or Solca_2666 or Solca_2871
   KEGG R01968

6. Deoxyguanosine:orthophosphate ribosyltransferase, EC 2.4.2.1, 2.4.2.4
   guanine + 2-deoxy-alpha-D-ribose 1-phosphate(2-) <=> 2'-deoxyguanosine + phosphate  (intracellular)
   Genes: Solca_2972
   KEGG R01969

7. dGTP triphosphohydrolase, EC 3.1.5.1
   H2O + dGTP(3-) <=> H(+) + triphosphate(4-) + 2'-deoxyguanosine  (intracellular)
   Genes: Solca_2692
   KEGG R01856

8. ATP:deoxyguanosine 5'-phosphotransferase, EC 2.7.1.113, 2.7.1.74
   H(+) + dGMP(2-) + ADP <=> ATP + 2'-deoxyguanosine  (intracellular)
   Genes: Solca_1692 or Solca_2666 or Solca_2871
   KEGG R01967

9. 2'-Deoxyguanosine 5'-triphosphate diphosphohydrolase, EC 3.5.4.25, 3.6.1.-, 3.6.1.19, 3.6.1.23, 3.6.1.55, 3.6.1.56
   H2O + dGTP(3-) <=> H(+) + diphosphate(3-) + dGMP(2-)  (intracellular)
   Genes: Solca_2417 or Solca_3259
   KEGG R01855

10. 5-phosphoribosylamine:diphosphate phospho-alpha-D-ribosyltransferase (glutamate-amidating), EC 2.4.2.14
   H2O + L-glutamine zwitterion + 5-phosphoribosyl diphosphate <=> diphosphate(3-) + 5-phosphonato-D-ribosylaminium(1-) + L-glutamate  (intracellular)
   Genes: Solca_0646
   KEGG R01072

11. Xanthosine-5'-phosphate:L-glutamine amido-ligase (AMP-forming), EC 6.3.4.1, 6.3.5.2
   H2O + 5'-xanthylate(2-) + ATP + L-glutamine zwitterion <=> 2 H(+) + diphosphate(3-) + GMP(3-) + AMP + L-glutamate  (intracellular)
   Genes: Solca_0655
   KEGG R01231

12. 5'-Phosphoribosylformylglycinamide:L-glutamine amido-ligase (ADP-forming), EC 6.3.5.3
   H2O + ATP + L-glutamine zwitterion + N(2)-formyl-N(1)-(5-phospho-D-ribosyl)glycinamide(2-) <=> H(+) + 2-(Formamido)-N1-(5-prime-phosphoribosyl)acetamidine + ADP + L-glutamate + phosphate  (intracellular)
   Genes: Solca_1334 or Solca_2260 or Solca_4292
   KEGG R04463

13. 2-(Formamido)-N1-(5-phosphoribosyl)acetamidine cyclo-ligase (ADP-forming), EC 6.3.3.1
   H(+) + ATP + 2-(Formamido)-N1-(5-prime-phosphoribosyl)acetamidine <=> H(+) + 5-amino-1-(5-phosphonato-D-ribosyl)imidazol-3-ium + ADP + phosphate  (intracellular)
   Genes: Solca_1315
   KEGG R04208

14. 5-amino-1-(5-phospho-D-ribosyl)imidazole:carbon-dioxide ligase (ADP-forming), EC 6.3.4.18
   2 H(+) + 5-carboxylatoamino-1-(5-O-phosphonato-D-ribosyl)imidazole(3-) + ADP + phosphate <=> ATP + 5-amino-1-(5-phosphonato-D-ribosyl)imidazol-3-ium + bicarbonate  (intracellular)
   Genes: Solca_1741
   KEGG R07404

15. Xanthosine-5'-phosphate:ammonia ligase (AMP-forming), EC 6.3.4.1, 6.3.5.2
   2 H(+) + diphosphate(3-) + GMP(3-) + AMP <=> NH4(+) + 5'-xanthylate(2-) + ATP  (intracellular)
   Genes: Solca_0655
   KEGG R01230

16. IMP:NAD+ oxidoreductase, EC 1.1.1.205
   H(+) + NADH(2-) + 5'-xanthylate(2-) <=> IMP(2-) + H2O + NAD(+)  (intracellular)
   Genes: Solca_2460
   KEGG R01130

17. IMP:L-aspartate ligase (GDP-forming), EC 6.3.4.4
   H(+) + IMP(2-) + L-aspartate(1-) + GTP <=> 2 H(+) + GDP(2-) + N(6)-(1,2-dicarboxylatoethyl)-AMP(4-) + phosphate  (intracellular)
   Genes: Solca_2450
   KEGG R01135

18. N6-(1,2-dicarboxyethyl)AMP AMP-lyase (fumarate-forming), EC 4.3.2.2
   AMP + fumarate(2-) <=> N(6)-(1,2-dicarboxylatoethyl)-AMP(4-)  (intracellular)
   Genes: Solca_1723
   KEGG R01083

19. ATP:GMP phosphotransferase, EC 2.7.4.8
   H(+) + GMP(3-) + ATP <=> GDP(2-) + ADP  (intracellular)
   Genes: Solca_3398
   KEGG R00332

20. polyribonucleotide:phosphate guanylyltransferase, EC 2.7.7.8
   A 3'-phosphopolynucleotide + phosphate <=> GDP(2-) + A 3'-phosphopolynucleotide  (intracellular)
   Genes: Solca_1808
   KEGG R00439

21. polyribonucleotide:phosphate adenylyltransferase, EC 2.7.7.8
   A 3'-phosphopolynucleotide + phosphate <=> A 3'-phosphopolynucleotide + ADP  (intracellular)
   Genes: Solca_1808
   KEGG R00437

22. ATP:polynucleotide adenylyltransferase, EC 2.7.7.19, 2.7.7.48, 2.7.7.6
   ATP + A 3'-phosphopolynucleotide <=> diphosphate(3-) + A 3'-phosphopolynucleotide  (intracellular)
   Genes: Solca_0423 or Solca_0424 or Solca_3000
   KEGG R00435

23. GTP:RNA guanylyltransferase (DNA-directed), EC 2.7.7.48, 2.7.7.6
   A 3'-phosphopolynucleotide + GTP <=> diphosphate(3-) + A 3'-phosphopolynucleotide  (intracellular)
   Genes: Solca_0423 or Solca_0424 or Solca_3000
   KEGG R00441

24. Deoxyadenosine 5'-triphosphate:DNA deoxynucleotidyltransferase (DNA-directed), EC 2.7.7.7
   diphosphate(3-) + DNA <=> dATP + DNA  (intracellular)
   Genes: Solca_0060 or Solca_0331 or Solca_0378 or Solca_0523 or Solca_1342 or Solca_1703 or Solca_2398 or Solca_4100 or Solca_4134
   KEGG R00375

25. 2'-Deoxyadenosine 5'-triphosphate:oxydized-thioredoxin 2'-oxidoreductase, EC 1.17.4.2
   thioredoxin + ATP <=> thioredoxin disulfide + H2O + dATP  (intracellular)
   Genes: Solca_2163
   KEGG R02014

26. ATP:dADP phosphotransferase, EC 2.7.4.6
   ATP + dADP <=> dATP + ADP  (intracellular)
   Genes: Solca_4386 or Solca_3406
   KEGG R01137

27. dATP:pyruvate 2-O-phosphotransferase, EC 2.7.1.40
   pyruvate + dATP <=> H(+) + dADP + phosphoenolpyruvate  (intracellular)
   Genes: Solca_3406 or Solca_4386
   KEGG R01138

28. 2'-Deoxyadenosine 5'-diphosphate:oxidized-thioredoxin 2'-oxidoreductase, EC 1.17.4.1
   thioredoxin + ADP <=> thioredoxin disulfide + H2O + dADP  (intracellular)
   Genes: Solca_0728 or Solca_0729 or Solca_3407 or Solca_3889 or Solca_3890
   KEGG R02017

29. ATP:dAMP phosphotransferase, EC 2.7.4.11, 2.7.4.3
   dADP + ADP <=> ATP + dAMP  (intracellular)
   Genes: Solca_2783
   KEGG R01547

30. 2'-Deoxyadenosine 5'-monophosphate phosphohydrolase, EC 3.1.3.5
   H2O + dAMP <=> 2'-deoxyadenosine + phosphate  (intracellular)
   Genes: Solca_1692 or Solca_2666 or Solca_2871
   KEGG R02088

31. Deoxyadenosine:orthophosphate ribosyltransferase, EC 2.4.2.1, 2.4.2.4
   adenine + 2-deoxy-alpha-D-ribose 1-phosphate(2-) <=> 2'-deoxyadenosine + phosphate  (intracellular)
   Genes: Solca_2972
   KEGG R02557

32. ATP:deoxyadenosine 5'-phosphotransferase, EC 2.7.1.74, 2.7.1.76
   H(+) + dAMP + ADP <=> ATP + 2'-deoxyadenosine  (intracellular)
   Genes: Solca_1692 or Solca_2666 or Solca_2871
   KEGG R02089

33. 2'-Deoxyguanosine 5'-triphosphate:oxydized-thioredoxin 2'-oxidoreductase, EC 1.17.4.2
   thioredoxin + GTP <=> thioredoxin disulfide + H2O + dGTP(3-)  (intracellular)
   Genes: Solca_2163
   KEGG R02020

34. ATP:dGDP phosphotransferase, EC 2.7.4.6
   H(+) + ATP + dGDP <=> dGTP(3-) + ADP  (intracellular)
   Genes: Solca_4386 or Solca_3406
   KEGG R01857

35. Deoxyguanosine 5'-triphosphate:DNA deoxynucleotidyltransferase (DNA-directed), EC 2.7.7.7
   diphosphate(3-) + DNA <=> dGTP(3-) + DNA  (intracellular)
   Genes: Solca_0060 or Solca_0331 or Solca_0378 or Solca_0523 or Solca_1342 or Solca_1703 or Solca_2398 or Solca_4100 or Solca_4134
   KEGG R00376

36. dGTP:pyruvate 2-O-phosphotransferase, EC 2.7.1.40
   pyruvate + dGTP(3-) <=> H(+) + dGDP + phosphoenolpyruvate  (intracellular)
   Genes: Solca_3406 or Solca_4386
   KEGG R01858

37. AMP:diphosphate phospho-D-ribosyltransferase, EC 2.4.2.7, 2.4.2.8
   adenine + 5-phosphoribosyl diphosphate <=> diphosphate(3-) + AMP  (intracellular)
   Genes: Solca_0405
   KEGG R00190

38. IMP:diphosphate phospho-D-ribosyltransferase, EC 2.4.2.8
   hypoxanthine + 5-phosphoribosyl diphosphate <=> diphosphate(3-) + IMP(2-)  (intracellular)
   Genes: Solca_3391
   KEGG R01132

39. Inosine 5'-monophosphate phosphohydrolase, EC 3.1.3.1, 3.1.3.31, 3.1.3.5
   inosine + phosphate <=> IMP(2-) + H2O  (intracellular)
   Genes: Solca_1692 or Solca_2666 or Solca_2871
   KEGG R01126

40. Inosine 5'-triphosphate pyrophosphohydrolase, EC 3.6.1.-, 3.6.1.19, 3.6.1.8
   H2O + ITP(3-) <=> H(+) + diphosphate(3-) + IMP(2-)  (intracellular)
   Genes: Solca_2417 or Solca_3259
   KEGG R00720

41. IMP 1,2-hydrolase (decyclizing), EC 2.1.2.3, 3.5.4.10
   IMP(2-) + H2O <=> 5-formamido-1-(5-phospho-D-ribosyl)imidazole-4-carboxamide(2-)  (intracellular)
   Genes: Solca_0356
   KEGG R01127

42. 10-Formyltetrahydrofolate:5'-phosphoribosyl-5-amino-4-imidazolecarboxamide formyltransferase, EC 2.1.2.3
   10-formyltetrahydrofolate(2-) + 5-amino-1-(5-phospho-D-ribosyl)imidazole-4-carboxamide(2-) <=> 5-formamido-1-(5-phospho-D-ribosyl)imidazole-4-carboxamide(2-) + (6S)-5,6,7,8-tetrahydrofolate  (intracellular)
   Genes: Solca_0356 or Solca_0357 or Solca_3152
   KEGG R04560

43. 5-formaminoimidazole-4-carboxamide-1-beta-D-ribofuranosyl 5'-monophosphate synthetase, EC 6.3.4.-
   ATP + 5-amino-1-(5-phospho-D-ribosyl)imidazole-4-carboxamide(2-) + formate <=> 5-formamido-1-(5-phospho-D-ribosyl)imidazole-4-carboxamide(2-) + ADP + phosphate  (intracellular)
   Genes: Solca_0356
   KEGG R06975

44. 10-Formyltetrahydrofolate:5'-phosphoribosylglycinamide formyltransferase, EC 2.1.2.2
   H(+) + N(2)-formyl-N(1)-(5-phospho-D-ribosyl)glycinamide(2-) + (6S)-5,6,7,8-tetrahydrofolate <=> 10-formyltetrahydrofolate(2-) + N(1)-(5-phospho-D-ribosyl)glycinamide(1-)  (intracellular)
   Genes: Solca_0357 or Solca_0356 or Solca_3152
   KEGG R04325

45. 5-Phospho-D-ribosylamine:glycine ligase (ADP-forming), EC 6.3.4.13
   H(+) + N(1)-(5-phospho-D-ribosyl)glycinamide(1-) + ADP + phosphate <=> glycine + ATP + 5-phosphonato-D-ribosylaminium(1-)  (intracellular)
   Genes: Solca_4039
   KEGG R04144

46. 5'-Inosinate phosphoribohydrolase, EC 3.2.2.12
   hypoxanthine + D-ribose 5-phosphate <=> IMP(2-) + H2O  (intracellular)
   Genes: Solca_3391
   KEGG R01128

47. XMP:pyrophosphate phosphoribosyltransferase, EC 2.4.2.22, 2.4.2.8
   9H-xanthine + 5-phosphoribosyl diphosphate <=> diphosphate(3-) + 5'-xanthylate(2-)  (intracellular)
   Genes: Solca_3391
   KEGG R02142

48. GMP:diphosphate 5-phospho-alpha-D-ribosyltransferase, EC 2.4.2.22, 2.4.2.7, 2.4.2.8
   guanine + 5-phosphoribosyl diphosphate <=> diphosphate(3-) + GMP(3-)  (intracellular)
   Genes: Solca_3391 or Solca_0405
   KEGG R01229

49. Guanosine 5'-monophosphate phosphohydrolase, EC 3.1.3.1, 3.1.3.2, 3.1.3.25, 3.1.3.31, 3.1.3.5, 3.1.3.6, 3.6.1.11
   guanosine + phosphate <=> GMP(3-) + H2O  (intracellular)
   Genes: Solca_1692 or Solca_2666 or Solca_2871
   KEGG R01227

50. GTP diphosphohydrolase (diphosphate-forming), EC 3.5.4.25, 3.6.1.19, 3.6.1.55, 3.6.1.8, 3.6.1.9
   H2O + GTP <=> H(+) + diphosphate(3-) + GMP(3-)  (intracellular)
   Genes: Solca_2417 or Solca_3259
   KEGG R00426

51. ATP:sulfate adenylyltransferase, EC 2.7.7.4
   H(+) + ATP + sulfate <=> diphosphate(3-) + adenosine 5'-phosphosulfate  (intracellular)
   Genes: Solca_2288
   KEGG R00529

52. ATP:adenylylsulfate 3'-phosphotransferase, EC 2.7.1.25
   H(+) + 3'-phosphoadenosine-5'-phosphosulfate + ADP <=> adenosine 5'-phosphosulfate + ATP  (intracellular)
   Genes: Solca_2668
   KEGG R00509

53. XTP pyrophosphohydrolase, EC 3.6.1.-, 3.6.1.19
   H(+) + diphosphate(3-) + 5'-xanthylate(2-) <=> XTP(3-) + H2O  (intracellular)
   Genes: Solca_2417 or Solca_3259
   KEGG R02720

54. 2'-Deoxyinosine-5'-triphosphate pyrophosphohydrolase, EC 3.6.1.-, 3.6.1.19
   dITP + H2O <=> H(+) + diphosphate(3-) + dIMP  (intracellular)
   Genes: Solca_2417 or Solca_3259
   KEGG R03531

55. 1-(5'-Phosphoribosyl)-5-amino-4-imidazolecarboxamide:pyrophosphate phosphoribosyltransferase, EC 2.4.2.7
   5-phosphoribosyl diphosphate + 5-amino-4-imidazolecarboxyamide <=> diphosphate(3-) + 5-amino-1-(5-phospho-D-ribosyl)imidazole-4-carboxamide(2-)  (intracellular)
   Genes: Solca_0405
   KEGG R04378

56. 1-(5'-Phosphoribosyl)-5-amino-4-(N-succinocarboxamide)-imidazole AMP-lyase, EC 4.3.2.2
   (2S)-2-[5-amino-1-(5-O-phosphonato-beta-D-ribosyl)imidazole-4-carboxamido]succinate <=> 5-amino-1-(5-phospho-D-ribosyl)imidazole-4-carboxamide(2-) + fumarate(2-)  (intracellular)
   Genes: Solca_1723
   KEGG R04559

57. Xanthosine 5'-phosphate phosphohydrolase, EC 3.1.3.5
   H2O + 5'-xanthylate(2-) <=> xanthosine + phosphate  (intracellular)
   Genes: Solca_1692 or Solca_2666 or Solca_2871
   KEGG R02719

58. Xanthosine:orthophosphate ribosyltransferase, EC 2.4.2.-, 2.4.2.1
   9H-xanthine + alpha-D-ribose 1-phosphate(2-) <=> xanthosine + phosphate  (intracellular)
   Genes: Solca_2972
   KEGG R02297

59. ATP:GDP phosphotransferase, EC 2.7.4.6, 2.7.4.8
   H(+) + GTP + ADP <=> ATP + GDP(2-)  (intracellular)
   Genes: Solca_4386 or Solca_3406
   KEGG R00330

60. ATP:D-ribose-5-phosphate diphosphotransferase, EC 2.7.6.1
   H(+) + AMP + 5-phosphoribosyl diphosphate <=> ATP + D-ribose 5-phosphate  (intracellular)
   Genes: Solca_3044
   KEGG R01049

61. AMP phosphoribohydrolase, EC 3.2.2.4
   adenine + D-ribose 5-phosphate <=> AMP + H2O  (intracellular)
   Genes: Solca_4177
   KEGG R00182

62. 1-(5-Phosphoribosyl)-5-amino-4-carboxyimidazole:L-aspartate ligase (ADP-forming), EC 6.3.2.6
   H(+) + (2S)-2-[5-amino-1-(5-O-phosphonato-beta-D-ribosyl)imidazole-4-carboxamido]succinate + ADP + phosphate <=> ATP + L-aspartate(1-) + 5-amino-1-(5-phosphonato-D-ribosyl)imidazole-4-carboxylate  (intracellular)
   Genes: Solca_1870
   KEGG R04591

63. 5-carboxyamino-1-(5-phospho-D-ribosyl)imidazole carboxymutase, EC 5.4.99.18
   5-amino-1-(5-phosphonato-D-ribosyl)imidazole-4-carboxylate <=> 5-carboxylatoamino-1-(5-O-phosphonato-D-ribosyl)imidazole(3-)  (intracellular)
   Genes: Solca_1742
   KEGG R07405

64. ATP:ADP phosphatransferase, EC 2.4.2.12, 2.7.4.6, 3.6.4.10
   ATP + ADP <=> ATP + ADP  (intracellular)
   Genes: Solca_4386 or Solca_3406
   KEGG R00124

65. ATP:AMP phosphotransferase, EC 2.7.4.3
   AMP + ATP <=> 2 ADP  (intracellular)
   Genes: Solca_2783
   KEGG R00127

66. Deoxyinosine:orthophosphate ribosyltransferase, EC 2.4.2.1, 2.4.2.4
   hypoxanthine + 2-deoxy-alpha-D-ribose 1-phosphate(2-) <=> phosphate + 2'-deoxyinosine  (intracellular)
   Genes: Solca_2972
   KEGG R02748

67. ATP:IDP phosphotransferase, EC 2.7.4.6
   H(+) + ATP + IDP <=> ITP(3-) + ADP  (intracellular)
   Genes: Solca_4386
   KEGG R00722

68. guanosine 3'-diphosphate 5'-triphosphate 5'-phosphohydrolase, EC 3.6.1.11, 3.6.1.40
   2 H(+) + guanosine 3',5'-bis(diphosphate) + phosphate <=> H(+) + guanosine 3'-diphosphate 5'-triphosphate + H2O  (intracellular)
   Genes: Solca_0901 or Solca_1758
   KEGG R03409

69. ATP:GTP 3'-diphosphotransferase, EC 2.7.6.5
   H(+) + AMP + guanosine 3'-diphosphate 5'-triphosphate <=> ATP + GTP  (intracellular)
   Genes: Solca_2448
   KEGG R00429

70. ATP:dIDP phosphotransferase, EC 2.7.4.6
   dIDP + ATP <=> dITP + ADP  (intracellular)
   Genes: Solca_4386
   KEGG R03530

71. ATP:adenosine 5'-phosphotransferase, EC 2.7.1.20, 2.7.1.74
   H(+) + AMP + ADP <=> adenosine + ATP  (intracellular)
   Genes: Solca_1692 or Solca_2666 or Solca_2871
   KEGG R00185

72. Adenosine 5'-monophosphate phosphohydrolase, EC 3.1.3.1, 3.1.3.2, 3.1.3.31, 3.1.3.5, 3.1.3.6, 3.6.1.11, 3.6.1.5, 3.6.1.9
   adenosine + phosphate <=> AMP + H2O  (intracellular)
   Genes: Solca_1692 or Solca_2666 or Solca_2871
   KEGG R00183

73. Adenosine:phosphate alpha-D-ribosyltransferase, EC 2.4.2.1, 2.4.2.28
   adenosine + phosphate <=> adenine + alpha-D-ribose 1-phosphate(2-)  (intracellular)
   Genes: Solca_2972
   KEGG R01561

74. Adenosine ribohydrolase, EC 3.2.2.1, 3.2.2.7, 3.2.2.8
   H2O + adenosine <=> adenine + beta-D-ribose  (intracellular)
   Genes: Solca_2972
   KEGG R01245

75. inosine:phosphate alpha-D-ribosyltransferase, EC 2.4.2.1, 2.4.2.15, 2.4.2.44
   hypoxanthine + alpha-D-ribose 1-phosphate(2-) <=> inosine + phosphate  (intracellular)
   Genes: Solca_2972
   KEGG R01863

76. guanosine:phosphate alpha-D-ribosyltransferase, EC 2.4.2.1, 2.4.2.15
   guanine + alpha-D-ribose 1-phosphate(2-) <=> guanosine + phosphate  (intracellular)
   Genes: Solca_2972
   KEGG R02147